Pathway: Integrated stress response (ISR) signaling pathway - Chloroflexus aurantiacus Y-400-fl
KEGG pathway chl04156
Organism: Chloroflexus aurantiacus Y-400-fl (Prokaryotes > Bacteria > Chloroflexota > Chloroflexus)
Genes are placed on KEGG's reference pathway by orthology. The organism may not use every step.
Class: Cellular Processes > Cell growth and death

Genes:
Chy400_2960: chaperonin GroEL [K04077; EC 5.6.1.7]
Chy400_3124: chaperonin GroEL [K04077; EC 5.6.1.7]
Chy400_1292: heat shock protein Hsp90 [K04079]
